291644.0 (lanl/friendlyNets): ubiquinol-8 biosynthesis (eukaryotic)
Organism: Bacteroides salyersiae
3 reactions.
The model file names no subsystems; reactions are grouped by the subsystem or pathway that their identifiers have in BiGG, VMH, KEGG or MetaCyc, so a group may be only a fragment of its pathway.

- NADPH + O2 + H+ + 3-Octaprenyl-4-hydroxybenzoate => 3,4-dihydroxy-5-all-trans-octaprenylbenzoate + H2O + NADP in the cytosol. RXN-9277 (EC 1.14.13.-), no gene assigned.
- S-Adenosyl-L-methionine + 3,4-dihydroxy-5-all-trans-octaprenylbenzoate => S-Adenosyl-homocysteine + H+ + 3-(3,7,11,15,19,23-octamethyltetracosa-2,6,10,14,18,22-hexaenyl) -4-hydroxy-5-methoxy-benzoic acid in the cytosol. 3-octaprenyl-4,5-dihydroxybenzoate methyltransferase (EC 2.1.1.114), no gene assigned.
- 3-(3,7,11,15,19,23-octamethyltetracosa-2,6,10,14,18,22-hexaenyl) -4-hydroxy-5-methoxy-benzoic acid + H+ => CO2 + 2-Octaprenyl-6-methoxyphenol in the cytosol. RXN-9283 (EC 4.1.1.-), no gene assigned.